Organism: Bos taurus
Category: Metabolic
Propagated by homology from PW024934

Description:
A triglyceride (TG, triacylglycerol, TAG, or triacylglyceride) is an ester derived from glycerol and three fatty acids. Triglycerides are the main constituents of body fat in humans and other animals, as well as vegetable fat. They are also present in the blood to enable the bidirectional transference of adipose fat and blood glucose from the liver, and are a major component of human skin oils. (Wikipedia) De novo biosynthesis of triglycerides is also known as the phosphatidic acid pathway, and it is mainly associated with the liver and adipose tissue. All membrane-localized enzymes are coloured dark green in the image. First, dihydroxyacetone phosphate (or glycerone phosphate) from glycolysis is used by the cytosolic enzyme glycerol-3-phosphate dehydrogenase [NAD(+)] to synthesize sn-glycerol 3-phosphate. Second, the mitochondrial outer membrane enzyme glycerol-3-phosphate acyltransferase esterifies an acyl-group to the sn-1 position of sn-glycerol 3-phosphate to form 1-acyl-sn-glycerol 3-phosphate (lysophosphatidic acid or LPA). The next three steps are localized to the endoplasmic reticulum membrane. The enzyme 1-acyl-sn-glycerol-3-phosphate acyltransferase converts LPA into phosphatidic acid (1,2-diacyl-sn-glycerol 3-phosphate) by esterifying an acyl-group to the sn-2 position of the glycerol backbone. Next, magnesium-dependent phosphatidate phosphatase catalyzes the conversion of phosphatidic acid into diacylglycerol. Last, the enzyme diacylglycerol O-acyltransferase synthesizes triacylglycerol from diacylglycerol and a fatty acyl-CoA.

Reactions among these elements:
1. Dihydroxyacetone phosphate + NADH => Glycerol 3-phosphate + NAD; catalysed by Glycerol-3-phosphate dehydrogenase [NAD(+)], cytoplasmic (GPD1)
2. Nervonoyl-CoA + Glycerol 3-phosphate => Coenzyme A + LysoPA(24:1(15Z)/0:0); catalysed by Glycerol-3-phosphate acyltransferase (GNPAT)
3. LysoPA(24:1(15Z)/0:0) + α-Linolenoyl-CoA => Coenzyme A + PA(24:1(15Z)/18:3(9Z,12Z,15Z)); catalysed by 1-Acyl-sn-glycerol-3-phosphate acyltransferase
4. PA(24:1(15Z)/18:3(9Z,12Z,15Z)) + Water => DG(24:1(15Z)/18:3(9Z,12Z,15Z)/0:0) + Phosphate; catalysed by Phosphatidate phosphatase
5. DG(24:1(15Z)/18:3(9Z,12Z,15Z)/0:0) + Eicosatetraenoyl-CoA => TG(24:1(15Z)/18:3(9Z,12Z,15Z)/20:4(8Z,11Z,14Z,17Z)) + Coenzyme A; catalysed by Diacylglycerol O-acyltransferase

Proteins:
Glycerol-3-phosphate dehydrogenase [NAD(+)], cytoplasmic (GPD1, Q5EA88)

Metabolites:
Coenzyme A; DG(24:1(15Z)/18:3(9Z,12Z,15Z)/0:0); Dihydroxyacetone phosphate; Eicosatetraenoyl-CoA; Glycerol 3-phosphate; Hydrogen Ion; LysoPA(24:1(15Z)/0:0); NAD; NADH; Nervonoyl-CoA; PA(24:1(15Z)/18:3(9Z,12Z,15Z)); Phosphate; TG(24:1(15Z)/18:3(9Z,12Z,15Z)/20:4(8Z,11Z,14Z,17Z)); Water; α-Linolenoyl-CoA

Pathway: De Novo Triacylglycerol Biosynthesis TG(24:1(15Z)/18:3(9Z,12Z,15Z)/20:4(8Z,11Z,14Z,17Z)) (PW158229)